Path2Models BMID000000142061: Novobiocin biosynthesis
Organism: Helicobacter pylori (strain Gambia94/24)
2 reactions and 2 genes.
The model assigns no subsystems; reactions are grouped by the KEGG pathway of their KEGG reaction, so a group may be only a fragment of its pathway. Arrows are two-way because the pipeline did not curate directions.

reaction | equation | compartment | EC | gene rule | PMID
MNXR4402_i: Prephenate:NAD+ oxidoreductase(decarboxylating) | prephenate + NAD(+) ⇌ NADH(2-) + CO(2) + 3-(4-hydroxyphenyl)pyruvate | intracellular | 1.3.1.12, 1.3.1.43, 1.3.1.52 | HPGAM_07145 | -
MNXR32524_i: L-tyrosine:2-oxoglutarate aminotransferase | 2-oxoglutarate + L-tyrosine zwitterion ⇌ 3-(4-hydroxyphenyl)pyruvate + L-glutamate | intracellular | 2.6.1.1, 2.6.1.5, 2.6.1.57, 2.6.1.9 | HPGAM_03475 | -